Acidaminococcus fermentans DSM 20731 (complicatedZ/CGP): Polyketide sugar unit biosynthesis
Organism: Acidaminococcus fermentans DSM 20731
8 reactions and 7 genes.
The model file names no subsystems; reactions are grouped by the subsystem or pathway that their identifiers have in BiGG, VMH, KEGG or MetaCyc, so a group may be only a fragment of its pathway.

1. dTDP-4-amino-4,6-dideoxy-D-glucose ammonia-lyase(dTDP-3-oxo-4,6-dideoxy-D-glucose-forming) (ADDGAL_forward)
   dTDP-4-amino-4,6-dideoxy-D-galactose -> dTDP-3-oxo-4,6-dideoxy-D-glucose + Ammonium  (cytosol)
   Genes: M018_RS0111560 or M018_RS0112870 or WP_009895329.1 or WP_003439110.1

2. dTDP-4-amino-4,6-dideoxy-D-glucose ammonia-lyase(dTDP-3-oxo-4,6-dideoxy-D-glucose-forming) (ADDGAL_reverse)
   dTDP-3-oxo-4,6-dideoxy-D-glucose + Ammonium -> dTDP-4-amino-4,6-dideoxy-D-galactose  (cytosol)
   Genes: M018_RS0111560 or M018_RS0112870 or WP_009895329.1 or WP_003439110.1

3. dTDP-4-oxo-2,6-dideoxy-D-glucose 3,5-epimerase (ODDOGE_forward)
   dTDP-4-oxo-2,6-dideoxy-D-glucose -> dTDP-4-oxo-2,6-dideoxy-L-mannose  (cytosol)
   Genes: HMPREF1035_RS01495

4. dTDP-4-oxo-2,6-dideoxy-D-glucose 3,5-epimerase (ODDOGE_reverse)
   dTDP-4-oxo-2,6-dideoxy-L-mannose -> dTDP-4-oxo-2,6-dideoxy-D-glucose  (cytosol)
   Genes: HMPREF1035_RS01495

5. TDP-4-keto-6-deoxyhexose 3,4-isomerase (TDPKDOHI_forward)
   dTDP-4-oxo-2,6-dideoxy-L-mannose -> dTDP 1-ester with 2,6-dideoxy-L-erythro-hexopyranos-3-ulose  (cytosol)
   Genes: YP_003614970.1 or YP_003612677.1

6. TDP-4-keto-6-deoxyhexose 3,4-isomerase (TDPKDOHI_reverse)
   dTDP 1-ester with 2,6-dideoxy-L-erythro-hexopyranos-3-ulose -> dTDP-4-oxo-2,6-dideoxy-L-mannose  (cytosol)
   Genes: YP_003614970.1 or YP_003612677.1

7. dTDP-4-oxo-6-deoxy-D-glucose isomerase (ODOGI_forward)
   dTDP-4-dehydro-6-deoxy-alpha-D-glucose(2-) -> dTDP-3-oxo-6-deoxy-alpha-D-glucose  (cytosol)
   Genes: YP_003614970.1 or YP_003612677.1

8. dTDP-4-oxo-6-deoxy-D-glucose isomerase (ODOGI_reverse)
   dTDP-3-oxo-6-deoxy-alpha-D-glucose -> dTDP-4-dehydro-6-deoxy-alpha-D-glucose(2-)  (cytosol)
   Genes: YP_003614970.1 or YP_003612677.1

Genes: M018_RS0111560, M018_RS0112870, WP_009895329.1, WP_003439110.1, HMPREF1035_RS01495, YP_003614970.1, YP_003612677.1